Metabolic pathways - Microbacterium sp. No. 7 (part 7 of 7)
KEGG pathway mio01100
Organism: Microbacterium sp. No. 7 (Prokaryotes > Bacteria > Actinomycetota > Microbacterium)
The steps and any description are KEGG's general ones. This genome's genes are matched to them by orthology.

Further reactions:
* Stachyose <=> D-Gal alpha 1->6D-Gal alpha 1->6D-Glucose. Stachyose + H2O <=> D-Gal alpha 1->6D-Gal alpha 1->6D-Glucose + D-Fructose (R03635, EC 3.2.1.26). Catalysed by beta-fructofuranosidase: AOA12_07040.
* D-Gal alpha 1->6D-Gal alpha 1->6D-Glucose <=> D-Galactose. D-Gal alpha 1->6D-Gal alpha 1->6D-Glucose + H2O <=> D-Galactose + Melibiose (R05549, EC 3.2.1.22). Catalysed by alpha-galactosidase: AOA12_14680.
* Raffinose <=> Stachyose. Stachyose + H2O <=> Raffinose + D-Galactose (R03634, EC 3.2.1.22). Catalysed by alpha-galactosidase: AOA12_14680.
* sn-Glycerol 3-phosphate <=> Glycerol. sn-Glycerol 3-phosphate + H2O <=> Glycerol + Orthophosphate (R00841, EC 3.1.3.21). Catalysed by glycerol-1-phosphatase: AOA12_14150.
* sn-Glycerol 3-phosphate <=> Glycerone phosphate. sn-Glycerol 3-phosphate + NAD+ <=> Glycerone phosphate + NADH + H+ (R00842, EC 1.1.1.94). Catalysed by glycerol-3-phosphate dehydrogenase (NAD(P)+): AOA12_09390.
* sn-Glycerol 3-phosphate <=> Glycerone phosphate. sn-Glycerol 3-phosphate + NADP+ <=> Glycerone phosphate + NADPH + H+ (R00844, EC 1.1.1.94). Catalysed by glycerol-3-phosphate dehydrogenase (NAD(P)+): AOA12_09390.
* sn-Glycerol 3-phosphate <=> Glycerol. ATP + Glycerol <=> ADP + sn-Glycerol 3-phosphate (R00847, EC 2.7.1.30). Catalysed by glycerol kinase: glpK (AOA12_05150), glpK (AOA12_19670).
* sn-Glycerol 3-phosphate <=> Glycerone phosphate. sn-Glycerol 3-phosphate + FAD <=> Glycerone phosphate + FADH2 (R00848, EC 1.1.5.3). Catalysed by glycerol-3-phosphate dehydrogenase: AOA12_05145, AOA12_19675.
* 1,2-Diacyl-sn-glycerol <=> Phosphatidate. ATP + 1,2-Diacyl-sn-glycerol <=> ADP + Phosphatidate (R02240, EC 2.7.1.107). Catalysed by diacylglycerol kinase (ATP): AOA12_02990, AOA12_11305.
* N-Acetyl-D-glucosamine 6-phosphate <=> D-Glucosamine 6-phosphate. N-Acetyl-D-glucosamine 6-phosphate + H2O <=> D-Glucosamine 6-phosphate + Acetate (R02059, EC 3.5.1.25). Catalysed by N-acetylglucosamine-6-phosphate deacetylase: AOA12_04490.
* 1-Aminocyclopropane-1-carboxylate <=> 2-Oxobutanoate. 1-Aminocyclopropane-1-carboxylate + H2O <=> 2-Oxobutanoate + Ammonia (R00997, EC 3.5.99.7). Catalysed by 1-aminocyclopropane-1-carboxylate deaminase: AOA12_15015.
* Lactosylceramide <=> Globotriaosylceramide. H2O + Globotriaosylceramide <=> D-Galactose + Lactosylceramide (R05961, EC 3.2.1.22). Catalysed by alpha-galactosidase: AOA12_14680.
* Globotriaosylceramide <=> Globoside. H2O + Globoside <=> N-Acetyl-D-galactosamine + Globotriaosylceramide (R05963, EC 3.2.1.52). Catalysed by hexosaminidase: AOA12_04495.
* GM3 <=> GM2. GM2 + H2O <=> GM3 + N-Acetyl-D-galactosamine (R06004, EC 3.2.1.52). Catalysed by hexosaminidase: AOA12_04495.
* CDP-diacylglycerol <=> Phosphatidylglycerophosphate. CDP-diacylglycerol + sn-Glycerol 3-phosphate <=> CMP + Phosphatidylglycerophosphate (R01801, EC 2.7.8.5). Catalysed by CDP-diacylglycerol---glycerol-3-phosphate 3-phosphatidyltransferase: AOA12_14510.
* Cardiolipin <=> Phosphatidylglycerol. 2 Phosphatidylglycerol <=> Cardiolipin + Glycerol (R07390, EC 2.7.8.-). Catalysed by cardiolipin synthase A/B: AOA12_19740.
* D-Glucose 6-phosphate <=> D-Glucose. ATP + D-Glucose <=> ADP + D-Glucose 6-phosphate (R00299, EC 2.7.1.2). Catalysed by glucokinase: AOA12_18735; glucokinase: AOA12_04440.
* D-Glucose 6-phosphate <=> D-Fructose 6-phosphate (R00771, EC 5.3.1.9). Catalysed by glucose-6-phosphate isomerase: AOA12_17450.
* Lactosylceramide sulfate <=> Gangliotriaosylceramide-II3 sulfate. Gangliotriaosylceramide-II3 sulfate + H2O <=> Lactosylceramide sulfate + N-Acetyl-D-galactosamine (R12963, EC 3.2.1.52). Catalysed by hexosaminidase: AOA12_04495.
* Cys-Gly <=> Glycine + L-Cysteine. Cys-Gly + H2O <=> L-Cysteine + Glycine (R00899, EC 3.4.11.1, 3.4.11.2). Catalysed by leucyl aminopeptidase: AOA12_11245; aminopeptidase N: AOA12_10170.
* R-S-Cysteinylglycine <=> S-Substituted L-cysteine. R-S-Cysteinylglycine + H2O <=> S-Substituted L-cysteine + Glycine (R04951, EC 3.4.11.1, 3.4.11.2). Catalysed by leucyl aminopeptidase: AOA12_11245; aminopeptidase N: AOA12_10170.
* Glutathione disulfide <=> Glutathione. Hydrogen peroxide + 2 Glutathione <=> Glutathione disulfide + 2 H2O (R00274, EC 1.11.1.9). Catalysed by glutathione peroxidase: AOA12_11465.
* Nitroalkane <=> Nitrite. Ethylnitronate + Oxygen + Reduced FMN <=> Acetaldehyde + Nitrite + FMN + H2O (R00025, EC 1.13.12.16). Catalysed by nitronate monooxygenase: AOA12_02930, AOA12_05005, AOA12_18085.
* Peptide <=> L-Proline. Peptide + H2O <=> L-Proline + Peptide (R00135, EC 3.4.11.5). Catalysed by proline iminopeptidase: AOA12_21285.
* ITP <=> IMP. ITP + H2O <=> IMP + Diphosphate (R00720, EC 3.6.1.66). Catalysed by XTP/dITP diphosphohydrolase: AOA12_08795.
* ITP <=> IDP. ATP + IDP <=> ADP + ITP (R00722, EC 2.7.4.6). Catalysed by nucleoside-diphosphate kinase: AOA12_12425.
* Ethanol <=> Acetaldehyde. Ethanol + NAD+ <=> Acetaldehyde + NADH + H+ (R00754, EC 1.1.1.1). Catalysed by S-(hydroxymethyl)glutathione dehydrogenase / alcohol dehydrogenase: AOA12_02660, AOA12_04870, AOA12_05035, AOA12_15250; alcohol dehydrogenase, propanol-preferring: AOA12_01610, AOA12_23165.
* D-Sorbitol <=> D-Fructose. D-Sorbitol + NAD+ <=> D-Fructose + NADH + H+ (R00875, EC 1.1.1.14). Catalysed by L-iditol 2-dehydrogenase: AOA12_13490.
* Dolichyl phosphate D-mannose <=> GDP-mannose + Dolichyl phosphate. GDP-mannose + Dolichyl phosphate <=> GDP + Dolichyl phosphate D-mannose (R01009, EC 2.4.1.83). Catalysed by dolichol-phosphate mannosyltransferase: AOA12_21310.
* Butanal <=> Butanoyl-CoA. Butanal + CoA + NAD+ <=> Butanoyl-CoA + NADH + H+ (R01172, EC 1.2.1.10). Catalysed by acetaldehyde dehydrogenase: AOA12_18585.
* O-Acetyl-L-homoserine <=> L-Homocysteine. O-Acetyl-L-homoserine + Hydrogen sulfide <=> L-Homocysteine + Acetate (R01287, EC 2.5.1.49). Catalysed by O-acetylhomoserine (thiol)-lyase: AOA12_15555, AOA12_17755.
* 5-Methylcytosine <=> Thymine. 5-Methylcytosine + H2O <=> Thymine + Ammonia (R01411, EC 3.5.4.1). Catalysed by cytosine/creatinine deaminase: AOA12_20805.
* Deoxycytidine <=> dCMP. dCMP + H2O <=> Deoxycytidine + Orthophosphate (R01664, EC 3.1.3.5). Catalysed by 5'-nucleotidase: AOA12_18720.
* Pyridoxal <=> Pyridoxine. Pyridoxine + NADP+ <=> Pyridoxal + NADPH + H+ (R01708, EC 1.1.1.65). Catalysed by pyridoxine 4-dehydrogenase: AOA12_20405.
* Pyridoxal <=> Pyridoxamine. Pyridoxamine + H2O + Oxygen <=> Pyridoxal + Ammonia + Hydrogen peroxide (R01710, EC 1.4.3.5). Catalysed by pyridoxamine 5'-phosphate oxidase: AOA12_20770.
* Pyridoxal <=> Pyridoxine. Pyridoxine + Oxygen <=> Pyridoxal + Hydrogen peroxide (R01711, EC 1.4.3.5). Catalysed by pyridoxamine 5'-phosphate oxidase: AOA12_20770.
* O-Acetyl-L-homoserine <=> L-Homoserine. Acetyl-CoA + L-Homoserine <=> CoA + O-Acetyl-L-homoserine (R01776, EC 2.3.1.31). Catalysed by homoserine O-acetyltransferase/O-succinyltransferase: AOA12_15560.
* O-Acetyl-L-homoserine <=> L-Homocysteine. O-Acetyl-L-homoserine + Thiosulfate + Thioredoxin + H+ <=> L-Homocysteine + Sulfite + Thioredoxin disulfide + Acetate (R02026). Catalysed by cystathionine gamma-synthase: AOA12_01425; O-acetylhomoserine (thiol)-lyase: AOA12_15555, AOA12_17755.
* Imidazole-4-acetaldehyde <=> Imidazole-4-acetate. Imidazole-4-acetaldehyde + NAD+ + H2O <=> Imidazole-4-acetate + NADH + H+ (R04065, EC 1.2.1.3). Catalysed by aldehyde dehydrogenase (NAD+): AOA12_02350, AOA12_02640, AOA12_02665, AOA12_02755, AOA12_04605, AOA12_04695, AOA12_05030, AOA12_06565, AOA12_14900, AOA12_17685, AOA12_18125, AOA12_19235, AOA12_19430, AOA12_20670.
* Mannitol <=> D-Mannitol 1-phosphate. D-Mannitol 1-phosphate + H2O <=> Mannitol + Orthophosphate (R02167, EC 3.1.3.22). Catalysed by mannitol-1-/sugar-/sorbitol-6-phosphatase: AOA12_01770.
* D-Mannitol 1-phosphate <=> D-Fructose 6-phosphate. D-Mannitol 1-phosphate + NAD+ <=> D-Fructose 6-phosphate + NADH + H+ (R00758, EC 1.1.1.17). Catalysed by mannitol-1-phosphate 5-dehydrogenase: AOA12_05260.
* Nicotinamide-beta-riboside <=> Nicotinamide. Nicotinamide-beta-riboside + Orthophosphate <=> Nicotinamide + alpha-D-Ribose 1-phosphate (R02294, EC 2.4.2.1). Catalysed by purine-nucleoside phosphorylase: AOA12_05335.
* Nicotinamide-beta-riboside <=> Nicotinamide D-ribonucleotide. Nicotinamide D-ribonucleotide + H2O <=> Nicotinamide-beta-riboside + Orthophosphate (R02323, EC 3.1.3.5). Catalysed by 5'-nucleotidase: AOA12_18720.
* Nicotinamide D-ribonucleotide <=> NAD+. NAD+ + H2O <=> AMP + Nicotinamide D-ribonucleotide (R00103, EC 3.6.1.22). Catalysed by NAD+ diphosphatase: AOA12_08605.
* Nicotinamide D-ribonucleotide <=> NAD+. ATP + Nicotinamide D-ribonucleotide <=> Diphosphate + NAD+ (R00137, EC 2.7.7.18). Catalysed by nicotinate-nucleotide adenylyltransferase: AOA12_12375.
* Nicotinamide D-ribonucleotide <=> Nicotinate D-ribonucleotide. Nicotinamide D-ribonucleotide + H2O <=> Nicotinate D-ribonucleotide + Ammonia (R02322, EC 3.5.1.42). Catalysed by nicotinamide-nucleotide amidase: AOA12_14505.
* Deoxycytidine <=> Deoxyuridine. Deoxycytidine + H2O <=> Deoxyuridine + Ammonia (R02485, EC 3.5.4.5). Catalysed by cytidine deaminase: AOA12_05240.
* Deoxyuridine <=> dUMP. ATP + Deoxyuridine <=> ADP + dUMP (R02099, EC 2.7.1.21). Catalysed by thymidine kinase: AOA12_05900.
* Deoxyuridine <=> dUMP. dUMP + H2O <=> Deoxyuridine + Orthophosphate (R02102, EC 3.1.3.5). Catalysed by 5'-nucleotidase: AOA12_18720.
* Deoxyuridine <=> Uracil. Deoxyuridine + Orthophosphate <=> Uracil + 2-Deoxy-D-ribose 1-phosphate (R02484, EC 2.4.2.4, 2.4.2.1). Catalysed by thymidine phosphorylase: AOA12_05245; purine-nucleoside phosphorylase: AOA12_05335.
* (R)-S-Lactoylglutathione <=> Methylglyoxal. (R)-S-Lactoylglutathione <=> Glutathione + Methylglyoxal (R02530, EC 4.4.1.5). Catalysed by lactoylglutathione lyase: AOA12_05780.
* Mannitol <=> D-Mannitol 1-phosphate. Protein N(pi)-phospho-L-histidine + Mannitol <=> Protein histidine + D-Mannitol 1-phosphate (R02704, EC 2.7.1.197). Catalysed by mannitol PTS system EIIA component: AOA12_05265, AOA12_05285; mannitol PTS system EIICBA or EIICB component: AOA12_05270.
* beta-D-Fructose 6-phosphate <=> alpha-D-Glucose 6-phosphate. alpha-D-Glucose 6-phosphate <=> beta-D-Fructose 6-phosphate (R02740, EC 5.3.1.9). Catalysed by glucose-6-phosphate isomerase: AOA12_17450.
* 2-Deoxy-D-ribose 5-phosphate <=> D-Glyceraldehyde 3-phosphate. 2-Deoxy-D-ribose 5-phosphate <=> D-Glyceraldehyde 3-phosphate + Acetaldehyde (R01066, EC 4.1.2.4). Catalysed by deoxyribose-phosphate aldolase: AOA12_05750.
* 3-Oxoacyl-[acyl-carrier protein] <=> (3R)-3-Hydroxyacyl-[acyl-carrier protein]. (3R)-3-Hydroxyacyl-[acyl-carrier protein] + NADP+ <=> 3-Oxoacyl-[acyl-carrier protein] + NADPH + H+ (R02767, EC 1.1.1.100). Catalysed by 3-oxoacyl-[acyl-carrier protein] reductase: AOA12_04725, AOA12_12680, AOA12_20295.
* UDP-N-acetylmuramoyl-L-alanine <=> UDP-N-acetylmuramoyl-L-alanyl-D-glutamate. ATP + UDP-N-acetylmuramoyl-L-alanine + D-Glutamate <=> ADP + Orthophosphate + UDP-N-acetylmuramoyl-L-alanyl-D-glutamate (R02783, EC 6.3.2.9). Catalysed by UDP-N-acetylmuramoylalanine--D-glutamate ligase: murD (AOA12_13230).
* UDP-N-acetylmuramoyl-L-alanyl-gamma-D-glutamyl-L-lysine <=> UDPMurNAc(oyl-L-Ala-D-gamma-Glu-L-Lys-D-Ala-D-Ala). ATP + UDP-N-acetylmuramoyl-L-alanyl-gamma-D-glutamyl-L-lysine + D-Alanyl-D-alanine <=> ADP + Orthophosphate + UDPMurNAc(oyl-L-Ala-D-gamma-Glu-L-Lys-D-Ala-D-Ala) (R04573, EC 6.3.2.10). Catalysed by UDP-N-acetylmuramoyl-tripeptide--D-alanyl-D-alanine ligase: AOA12_13240.
* UDPMurNAc(oyl-L-Ala-D-gamma-Glu-L-Lys-D-Ala-D-Ala) <=> MurAc(oyl-L-Ala-D-gamma-Glu-L-Lys-D-Ala-D-Ala)-diphospho-undecaprenol. UDPMurNAc(oyl-L-Ala-D-gamma-Glu-L-Lys-D-Ala-D-Ala) + di-trans,poly-cis-Undecaprenyl phosphate <=> UMP + MurAc(oyl-L-Ala-D-gamma-Glu-L-Lys-D-Ala-D-Ala)-diphospho-undecaprenol (R05629, EC 2.7.8.13). Catalysed by phospho-N-acetylmuramoyl-pentapeptide-transferase: AOA12_13235.
* MurAc(oyl-L-Ala-D-gamma-Glu-L-Lys-D-Ala-D-Ala)-diphospho-undecaprenol <=> Undecaprenyl-diphospho-N-acetylmuramoyl-(N-acetylglucosamine)-L-alanyl-gamma-D-glutamyl-L-lysyl-D-alanyl-D-alanine. MurAc(oyl-L-Ala-D-gamma-Glu-L-Lys-D-Ala-D-Ala)-diphospho-undecaprenol + UDP-N-acetyl-alpha-D-glucosamine <=> Undecaprenyl-diphospho-N-acetylmuramoyl-(N-acetylglucosamine)-L-alanyl-gamma-D-glutamyl-L-lysyl-D-alanyl-D-alanine + UDP (R05662, EC 2.4.1.227). Catalysed by UDP-N-acetylglucosamine--N-acetylmuramyl-(pentapeptide) pyrophosphoryl-undecaprenol N-acetylglucosamine transferase: AOA12_13205.
* XTP <=> Xanthosine 5'-phosphate. XTP + H2O <=> Xanthosine 5'-phosphate + Diphosphate (R02720, EC 3.6.1.66). Catalysed by XTP/dITP diphosphohydrolase: AOA12_08795.
* Pantetheine <=> Pantetheine 4'-phosphate. ATP + Pantetheine <=> ADP + Pantetheine 4'-phosphate (R02971, EC 2.7.1.33). Catalysed by type I pantothenate kinase: AOA12_04005.
* 3-Mercaptolactate <=> Mercaptopyruvate. 3-Mercaptolactate + NAD+ <=> Mercaptopyruvate + NADH + H+ (R03104, EC 1.1.1.27). Catalysed by L-lactate dehydrogenase: AOA12_19580.
* UDP-N-acetylmuramoyl-L-alanine <=> UDP-N-acetylmuramate. ATP + UDP-N-acetylmuramate + L-Alanine <=> ADP + Orthophosphate + UDP-N-acetylmuramoyl-L-alanine (R03193, EC 6.3.2.8). Catalysed by UDP-N-acetylmuramate--alanine ligase: AOA12_13200.
* O-Acetyl-L-homoserine <=> L-Cystathionine. O-Acetyl-L-homoserine + L-Cysteine <=> L-Cystathionine + Acetate (R03217, EC 2.5.1.48). Catalysed by cystathionine gamma-synthase: AOA12_01425.
* 4-Trimethylammoniobutanal <=> 4-Trimethylammoniobutanoate. 4-Trimethylammoniobutanal + NAD+ + H2O <=> 4-Trimethylammoniobutanoate + NADH + H+ (R03283, EC 1.2.1.3). Catalysed by aldehyde dehydrogenase (NAD+): AOA12_02350, AOA12_02640, AOA12_02665, AOA12_02755, AOA12_04605, AOA12_04695, AOA12_05030, AOA12_06565, AOA12_14900, AOA12_17685, AOA12_18125, AOA12_19235, AOA12_19430, AOA12_20670.
* 2-Carboxy-2,5-dihydro-5-oxofuran-2-acetate <=> 2-Oxo-2,3-dihydrofuran-5-acetate. 2-Carboxy-2,5-dihydro-5-oxofuran-2-acetate <=> 2-Oxo-2,3-dihydrofuran-5-acetate + CO2 (R03470, EC 4.1.1.44). Catalysed by 4-carboxymuconolactone decarboxylase: AOA12_02555.
* Carbamate <=> Carbamoyl phosphate. ATP + Carbamate <=> ADP + Carbamoyl phosphate (R01395, EC 6.3.5.5). Catalysed by carbamoyl-phosphate synthase large subunit: carB; carbamoyl-phosphate synthase small subunit: AOA12_09775.
* D-Allose 6-phosphate <=> D-Allulose 6-phosphate (R09030, EC 5.3.1.6). Catalysed by ribose 5-phosphate isomerase B: AOA12_10165.
* L-Selenocysteine <=> L-Alanine + Hydrogen selenide. L-Selenocysteine + Reduced acceptor <=> Hydrogen selenide + L-Alanine + Acceptor (R03599, EC 4.4.1.16). Catalysed by cysteine desulfurase / selenocysteine lyase: AOA12_20965.
* Aminoacetone <=> Methylglyoxal. Aminoacetone + H2O + Oxygen <=> Methylglyoxal + Ammonia + Hydrogen peroxide (R02529, EC 1.4.3.21). Catalysed by primary-amine oxidase: AOA12_05855.
* Phylloquinone <=> Phylloquinol. Phylloquinone + NADH + H+ <=> Phylloquinol + NAD+ (R03816, EC 1.6.5.2). Catalysed by NAD(P)H dehydrogenase (quinone): AOA12_00455.
* Glutaminyl-tRNA <=> L-Glutamyl-tRNA(Gln). Glutaminyl-tRNA + L-Glutamate + Orthophosphate + ADP <=> L-Glutamyl-tRNA(Gln) + L-Glutamine + ATP + H2O (R03905, EC 6.3.5.7). Catalysed by aspartyl-tRNA(Asn)/glutamyl-tRNA(Gln) amidotransferase subunit A: AOA12_10325; aspartyl-tRNA(Asn)/glutamyl-tRNA(Gln) amidotransferase subunit B: AOA12_10320; aspartyl-tRNA(Asn)/glutamyl-tRNA(Gln) amidotransferase subunit C: AOA12_10330.
* 3-Hydroxyisovaleryl-CoA <=> 3-Methylcrotonyl-CoA. 3-Hydroxyisovaleryl-CoA <=> 3-Methylcrotonyl-CoA + H2O (R04137, EC 4.2.1.17). Catalysed by enoyl-CoA hydratase: AOA12_02830, AOA12_17990, AOA12_19065; 3-hydroxyacyl-CoA dehydrogenase / enoyl-CoA hydratase / 3-hydroxybutyryl-CoA epimerase: AOA12_18075, AOA12_19025.
* Globoside <=> alpha-D-Galactosyl-(1->4)-beta-D-galactosyl-(1->4)-beta-D-glucosyl-(1<->1)-ceramide. alpha-D-Galactosyl-(1->4)-beta-D-galactosyl-(1->4)-beta-D-glucosyl-(1<->1)-ceramide + N-Acetyl-D-galactosamine <=> Globoside + H2O (R04184, EC 3.2.1.52). Catalysed by hexosaminidase: AOA12_04495.
* alpha-D-Galactosyl-(1->4)-beta-D-galactosyl-(1->4)-beta-D-glucosyl-(1<->1)-ceramide <=> Lactosylceramide. alpha-D-Galactosyl-(1->4)-beta-D-galactosyl-(1->4)-beta-D-glucosyl-(1<->1)-ceramide + H2O <=> D-Galactose + Lactosylceramide (R03618, EC 3.2.1.22). Catalysed by alpha-galactosidase: AOA12_14680.
* (2S,3S)-3-Hydroxy-2-methylbutanoyl-CoA <=> 2-Methylacetoacetyl-CoA. (2S,3S)-3-Hydroxy-2-methylbutanoyl-CoA + NAD+ <=> 2-Methylacetoacetyl-CoA + NADH + H+ (R04203, EC 1.1.1.35). Catalysed by 3-hydroxyacyl-CoA dehydrogenase / enoyl-CoA hydratase / 3-hydroxybutyryl-CoA epimerase: AOA12_18075, AOA12_19025.
* (2S,3S)-3-Hydroxy-2-methylbutanoyl-CoA <=> 2-Methylbut-2-enoyl-CoA. (2S,3S)-3-Hydroxy-2-methylbutanoyl-CoA <=> 2-Methylbut-2-enoyl-CoA + H2O (R04204, EC 4.2.1.17). Catalysed by enoyl-CoA hydratase: AOA12_02830, AOA12_17990, AOA12_19065; 3-hydroxyacyl-CoA dehydrogenase / enoyl-CoA hydratase / 3-hydroxybutyryl-CoA epimerase: AOA12_18075, AOA12_19025.
* 2-Methylbut-2-enoyl-CoA <=> (S)-2-Methylbutanoyl-CoA. (S)-2-Methylbutanoyl-CoA + Acceptor <=> 2-Methylbut-2-enoyl-CoA + Reduced acceptor (R03172, EC 1.3.8.5, 1.3.8.7). Catalysed by acyl-CoA dehydrogenase: AOA12_17680, AOA12_17935, AOA12_19120, AOA12_21080; short-chain 2-methylacyl-CoA dehydrogenase: AOA12_01415.
* N-Acetyl-D-galactosaminyl-(N-acetylneuraminyl)-D-galactosyl-D-glucosylceramide <=> GM3. N-Acetyl-D-galactosaminyl-(N-acetylneuraminyl)-D-galactosyl-D-glucosylceramide + H2O <=> GM3 + N-Acetyl-D-galactosamine (R04586, EC 3.2.1.52). Catalysed by hexosaminidase: AOA12_04495.
* Phenylpropanoate <=> cis-3-(Carboxy-ethyl)-3,5-cyclo-hexadiene-1,2-diol. Phenylpropanoate + Oxygen + NADH + H+ <=> cis-3-(Carboxy-ethyl)-3,5-cyclo-hexadiene-1,2-diol + NAD+ (R06782, EC 1.14.12.19). Catalysed by 3-phenylpropionate/trans-cinnamate dioxygenase ferredoxin reductase component: AOA12_00395, AOA12_02550, AOA12_13665, AOA12_16370, AOA12_18560; 3-phenylpropionate/trans-cinnamate dioxygenase subunit alpha: AOA12_18550; 3-phenylpropionate/trans-cinnamate dioxygenase ferredoxin component: AOA12_12825, AOA12_16375, AOA12_18555.
* cis-3-(Carboxy-ethyl)-3,5-cyclo-hexadiene-1,2-diol <=> 3-(2,3-Dihydroxyphenyl)propanoate. cis-3-(Carboxy-ethyl)-3,5-cyclo-hexadiene-1,2-diol + NAD+ <=> 3-(2,3-Dihydroxyphenyl)propanoate + NADH + H+ (R06784, EC 1.3.1.87). Catalysed by 2,3-dihydroxy-2,3-dihydrophenylpropionate dehydrogenase: AOA12_18575.
* 5-Hydroxyindoleacetaldehyde <=> 5-Hydroxyindoleacetate. 5-Hydroxyindoleacetaldehyde + NAD+ + H2O <=> 5-Hydroxyindoleacetate + H+ + NADH (R04903, EC 1.2.1.3). Catalysed by aldehyde dehydrogenase (NAD+): AOA12_02350, AOA12_02640, AOA12_02665, AOA12_02755, AOA12_04605, AOA12_04695, AOA12_05030, AOA12_06565, AOA12_14900, AOA12_17685, AOA12_18125, AOA12_19235, AOA12_19430, AOA12_20670.
* L-Selenocysteine <=> L-Selenocystathionine. O-Phosphorylhomoserine + L-Selenocysteine <=> L-Selenocystathionine + Orthophosphate (R04944, EC 2.5.1.48). Catalysed by cystathionine gamma-synthase: AOA12_01425.
* L-Selenocystathionine <=> Selenohomocysteine. L-Selenocystathionine + H2O <=> Selenohomocysteine + Ammonia + Pyruvate (R04941, EC 4.4.1.13). Catalysed by cysteine-S-conjugate beta-lyase: AOA12_00100, AOA12_12795.
* Selenohomocysteine <=> L-Selenomethionine. Selenohomocysteine + 5-Methyltetrahydropteroyltri-L-glutamate <=> L-Selenomethionine + Tetrahydropteroyltri-L-glutamate (R09365, EC 2.1.1.13, 2.1.1.14). Catalysed by 5-methyltetrahydrofolate--homocysteine methyltransferase: AOA12_16900; 5-methyltetrahydropteroyltriglutamate--homocysteine methyltransferase: AOA12_14380.
* L-Selenomethionine <=> Selenomethionyl-tRNA(Met). ATP + L-Selenomethionine + tRNA(Met) <=> AMP + Diphosphate + Selenomethionyl-tRNA(Met) (R04773, EC 6.1.1.10). Catalysed by methionyl-tRNA synthetase: AOA12_07455.
* L-Selenocysteine <=> L-Selenocystathionine. O-Succinyl-L-homoserine + L-Selenocysteine <=> L-Selenocystathionine + Succinate (R04946, EC 2.5.1.48). Catalysed by cystathionine gamma-synthase: AOA12_01425.
* GA2 <=> Lactosylceramide. GA2 + H2O <=> Lactosylceramide + N-Acetyl-D-galactosamine (R03492, EC 3.2.1.52). Catalysed by hexosaminidase: AOA12_04495.
* trans-3-Chloroacrylic acid <=> trans-3-Chloroallyl aldehyde. trans-3-Chloroallyl aldehyde + H2O <=> trans-3-Chloroacrylic acid + 2 H+ (R05237, EC 1.2.1.3). Catalysed by aldehyde dehydrogenase (NAD+): AOA12_02350, AOA12_02640, AOA12_02665, AOA12_02755, AOA12_04605, AOA12_04695, AOA12_05030, AOA12_06565, AOA12_14900, AOA12_17685, AOA12_18125, AOA12_19235, AOA12_19430, AOA12_20670.
* trans-3-Chloroallyl aldehyde <=> trans-3-Chloro-2-propene-1-ol. trans-3-Chloro-2-propene-1-ol + NAD+ <=> trans-3-Chloroallyl aldehyde + NADH + H+ (R05233, EC 1.1.1.1). Catalysed by S-(hydroxymethyl)glutathione dehydrogenase / alcohol dehydrogenase: AOA12_02660, AOA12_04870, AOA12_05035, AOA12_15250; alcohol dehydrogenase, propanol-preferring: AOA12_01610, AOA12_23165.
* cis-3-Chloroacrylic acid <=> cis-3-Chloroallyl aldehyde. cis-3-Chloroallyl aldehyde + H2O <=> cis-3-Chloroacrylic acid + 2 H+ (R05238, EC 1.2.1.3). Catalysed by aldehyde dehydrogenase (NAD+): AOA12_02350, AOA12_02640, AOA12_02665, AOA12_02755, AOA12_04605, AOA12_04695, AOA12_05030, AOA12_06565, AOA12_14900, AOA12_17685, AOA12_18125, AOA12_19235, AOA12_19430, AOA12_20670.
* cis-3-Chloroallyl aldehyde <=> cis-3-Chloro-2-propene-1-ol. cis-3-Chloro-2-propene-1-ol + NAD+ <=> cis-3-Chloroallyl aldehyde + NADH + H+ (R05234, EC 1.1.1.1). Catalysed by S-(hydroxymethyl)glutathione dehydrogenase / alcohol dehydrogenase: AOA12_02660, AOA12_04870, AOA12_05035, AOA12_15250; alcohol dehydrogenase, propanol-preferring: AOA12_01610, AOA12_23165.
* Chloroacetic acid <=> Chloroacetaldehyde. Chloroacetaldehyde + NAD+ + H2O <=> Chloroacetic acid + NADH + H+ (R05286, EC 1.2.1.3). Catalysed by aldehyde dehydrogenase (NAD+): AOA12_02350, AOA12_02640, AOA12_02665, AOA12_02755, AOA12_04605, AOA12_04695, AOA12_05030, AOA12_06565, AOA12_14900, AOA12_17685, AOA12_18125, AOA12_19235, AOA12_19430, AOA12_20670.
* Adipyl-CoA <=> 5-Carboxy-2-pentenoyl-CoA. Adipyl-CoA + FAD <=> 5-Carboxy-2-pentenoyl-CoA + FADH2 (R06943, EC 1.3.99.-). Catalysed by acyl-CoA dehydrogenase: AOA12_04980.
* 2-Chloromaleylacetate <=> 2-Maleylacetate. 2-Chloromaleylacetate + NADH <=> 2-Maleylacetate + NAD+ + Cl- (R05355, EC 1.3.1.32). Catalysed by maleylacetate reductase: AOA12_13470.
* cis-2-Chloro-4-carboxymethylenebut-2-en-1,4-olide <=> 2-Chloromaleylacetate. cis-2-Chloro-4-carboxymethylenebut-2-en-1,4-olide + H2O <=> 2-Chloromaleylacetate (R05511, EC 3.1.1.45). Catalysed by carboxymethylenebutenolidase: AOA12_14250.
* 4-Chlorocatechol <=> 5-Chloro-2-hydroxymuconic semialdehyde. 4-Chlorocatechol + Oxygen <=> 5-Chloro-2-hydroxymuconic semialdehyde (R05406, EC 1.13.11.2). Catalysed by catechol 2,3-dioxygenase: AOA12_06625.
* L-Allothreonine <=> Glycine. L-Allothreonine <=> Glycine + Acetaldehyde (R06171, EC 4.1.2.48). Catalysed by threonine aldolase: AOA12_10660.
* 4'-Hydroxyacetophenone <=> 4-Hydroxyphenyl acetate. 4'-Hydroxyacetophenone + NADPH + H+ + Oxygen <=> 4-Hydroxyphenyl acetate + NADP+ + H2O (R06892, EC 1.14.13.84). Catalysed by 4-hydroxyacetophenone monooxygenase: AOA12_02825, AOA12_13430, AOA12_19215.
* (R)-Lipoate <=> Lipoyl-AMP. ATP + (R)-Lipoate <=> Diphosphate + Lipoyl-AMP (R07770, EC 6.3.1.20). Catalysed by lipoate---protein ligase: AOA12_02960.
* 4-Fluoromuconolactone <=> 2-Maleylacetate. 4-Fluoromuconolactone + H2O <=> 2-Maleylacetate + Hydrofluoric acid (R08121, EC 3.1.1.45). Catalysed by carboxymethylenebutenolidase: AOA12_14250.
* 1D-chiro-Inositol <=> 1-Keto-D-chiro-inositol. 1D-chiro-Inositol + NAD+ <=> 1-Keto-D-chiro-inositol + NADH + H+ (R09951, EC 1.1.1.369). Catalysed by myo-inositol 2-dehydrogenase / D-chiro-inositol 1-dehydrogenase: AOA12_18390.
* Linamarin <=> Acetone cyanohydrin. Linamarin + H2O <=> Acetone cyanohydrin + beta-D-Glucose (R10040, EC 3.2.1.21). Catalysed by beta-glucosidase: AOA12_20650.
* (S)-2-Aminobutanoate <=> 2-Oxobutanoate. (S)-2-Aminobutanoate + 2-Oxoglutarate <=> 2-Oxobutanoate + L-Glutamate (R10991, EC 2.6.1.42). Catalysed by branched-chain amino acid aminotransferase: AOA12_09090.
* (R)-Lipoate <=> Enzyme N6-(lipoyl)lysine. ATP + (R)-Lipoate + [Lipoyl-carrier protein]-L-lysine <=> Protein N6-(lipoyl)lysine + AMP + Diphosphate (R11143, EC 6.3.1.20). Catalysed by lipoate---protein ligase: AOA12_02960.
* (R)-Lipoate <=> Lipoylprotein. ATP + (R)-Lipoate + Glycine cleavage system H <=> Lipoylprotein + AMP + Diphosphate (R12433, EC 6.3.1.20). Catalysed by lipoate---protein ligase: AOA12_02960.
* Dihydrolipoate <=> Dihydrolipoyl-AMP. ATP + Dihydrolipoate <=> Dihydrolipoyl-AMP + Diphosphate (R12434). Catalysed by lipoate---protein ligase: AOA12_02960.
* Bilirubin <=> Biliverdin. Bilirubin + Oxidised coenzyme F420-(gamma-Glu)n <=> Biliverdin + Reduced coenzyme F420-(gamma-Glu)n (R12481, EC 1.3.98.-). Catalysed by F420H(2)-dependent biliverdin reductase: AOA12_14255.
* Daidzin <=> Daidzein. Daidzin + H2O <=> Daidzein + beta-D-Glucose (R13051, EC 3.2.1.21). Catalysed by beta-glucosidase: AOA12_20650.
* 2-Aminoethylphosphonate <=> Phosphonoacetaldehyde. 2-Aminoethylphosphonate + Oxygen + H2O <=> Phosphonoacetaldehyde + Ammonia + Hydrogen peroxide (R13389, EC 1.5.3.27). Catalysed by 2-(methylaminoethyl)phosphonate oxidase: AOA12_19565.
* Acyl-[acyl-carrier protein] + Malonyl-[acyl-carrier protein] <=> 3-Oxoacyl-[acyl-carrier protein] + CO2 + Acyl-carrier protein (R02768, EC 2.3.1.179). Catalysed by 3-oxoacyl-[acyl-carrier-protein] synthase II: AOA12_01475, AOA12_11405, AOA12_18890.

Other genes on the map:
* AOA12_15125: ATP synthase F0F1 subunit alpha [K02111; EC 7.1.2.2, 7.2.2.1]
* AOA12_15115: ATP F0F1 synthase subunit beta [K02112; EC 7.1.2.2, 7.2.2.1]
* AOA12_15130: ATP synthase F0F1 subunit delta [K02113]
* AOA12_15110: ATP synthase F0F1 subunit epsilon [K02114]
* AOA12_15120: ATP synthase F0F1 subunit gamma [K02115]
* AOA12_04445: multidrug transporter [K02564; EC 3.5.99.6]
* AOA12_18155: hypothetical protein [K02564; EC 3.5.99.6]
* AOA12_17525: copper-binding protein [K02638]
* AOA12_13245: cell division protein FtsI [K03587; EC 3.4.16.4]
* AOA12_07955: NADH dehydrogenase [K03885; EC 1.6.5.9]
* AOA12_13060: cystathionine beta-lyase [K03889; EC 7.1.1.8]
* AOA12_13070: ubiquinol-cytochrome c reductase cytochrome b subunit [K03891; EC 7.1.1.8]
* AOA12_00510: cell division protein FtsI [K05364]
* AOA12_18145: hypothetical protein [K07258; EC 3.4.16.4]
* AOA12_20990: hypothetical protein [K07260; EC 3.4.17.14]
* AOA12_13080: cytochrome c oxidase subunit IV [K27109; EC 7.1.1.9]
* AOA12_05905: lactate dehydrogenase [K29125; EC 1.1.5.15]

Modules complete in this genome:
* Valine/isoleucine biosynthesis, pyruvate => valine / 2-oxobutanoate => isoleucine (M00019)
* Serine biosynthesis, glycerate-3P => serine (M00020)
* Cysteine biosynthesis, serine => cysteine (M00021)
* Riboflavin biosynthesis, plants and bacteria, GTP => riboflavin/FMN/FAD (M00125)
* C10-C20 isoprenoid biosynthesis, bacteria (M00364)
* C10-C20 isoprenoid biosynthesis, archaea (M00365)
* Histidine biosynthesis, PRPP => histidine (M00026)
* Ornithine biosynthesis, glutamate => ornithine (M00028)
* Methionine degradation (M00035)
* De novo purine biosynthesis, PRPP + glutamine => IMP (M00048)
* Adenine ribonucleotide biosynthesis, IMP => ADP,ATP (M00049)
* Guanine ribonucleotide biosynthesis, IMP => GDP,GTP (M00050)
* Pyrimidine ribonucleotide biosynthesis, UMP => UDP/UTP,CDP/CTP (M00052)
* Deoxyribonucleotide biosynthesis, ADP/GDP/CDP/UDP => dATP/dGTP/dCTP/dUTP (M00053)
* beta-Oxidation, acyl-CoA synthesis (M00086)
* Succinate dehydrogenase, prokaryotes (M00149)
* Citrate cycle, first carbon oxidation, oxaloacetate => 2-oxoglutarate (M00010)
* Citrate cycle, second carbon oxidation, 2-oxoglutarate => oxaloacetate (M00011)
* Glyoxylate cycle (M00012)
* Glycolysis, core module involving three-carbon compounds (M00002)
* Gluconeogenesis, oxaloacetate => fructose-6P (M00003)
* Pentose phosphate pathway (Pentose phosphate cycle) (M00004)
* PRPP biosynthesis, ribose-5P => PRPP (M00005)
* Pentose phosphate pathway, oxidative phase, glucose-6P => ribulose-5P (M00006)
* Glycolysis (Embden-Meyerhof pathway), glucose => pyruvate (M00001)
* Pentose phosphate pathway, non-oxidative phase, fructose-6P => ribose-5P (M00007)
* Citrate cycle (TCA cycle, Krebs cycle) (M00009)
* Proline biosynthesis, glutamate => proline (M00015)
* Lysine biosynthesis, succinyl-DAP pathway, aspartate => lysine (M00016)
* Methionine biosynthesis, aspartate => homoserine => methionine (M00017)
* Threonine biosynthesis, aspartate => homoserine => threonine (M00018)
* Coenzyme A biosynthesis, pantothenate => CoA (M00120)
* C5 isoprenoid biosynthesis, mevalonate pathway (M00095)
* C5 isoprenoid biosynthesis, non-mevalonate pathway (M00096)
* Cytochrome bc1 complex respiratory unit (M00151)
* Cytochrome c oxidase, prokaryotes (M00155)
* UDP-Glc biosynthesis, Glc => UDP-Glc (M00549)
* Glycine cleavage system (M00621)
* Galactose degradation, Leloir pathway, galactose => alpha-D-glucose-1P (M00632)
* UDP-Gal biosynthesis, Gal => UDP-Gal (M00554)
* Isoleucine biosynthesis, threonine => 2-oxobutanoate => isoleucine (M00570)
* F-type ATPase, prokaryotes and chloroplasts (M00157)
* Phosphate acetyltransferase-acetate kinase pathway, acetyl-CoA => acetate (M00579)
* Leucine biosynthesis, 2-oxoisovalerate => 2-oxoisocaproate (M00432)
* CAM (Crassulacean acid metabolism), dark (M00168)
* Pyruvate oxidation, pyruvate => acetyl-CoA (M00307)
* beta-Oxidation (M00087)
* Arginine biosynthesis, ornithine => arginine (M00844)
* Siroheme biosynthesis, glutamyl-tRNA => siroheme (M00846)
* Glycogen degradation, glycogen => glucose-6P (M00855)
* dTDP-L-Rha biosynthesis, Glc-1P => dTDP-L-Rha (M00793)
* Lipoic acid biosynthesis, plants and bacteria, octanoyl-ACP => dihydrolipoyl-E2/H (M00881)
* Pyrimidine deoxyribonucleotide biosynthesis, UDP => dTTP (M00938)
* Proline degradation, proline => glutamate (M00970)
* UDP-GlcNAc biosynthesis, prokaryotes, Fru-6P => UDP-GlcNAc (M00909)
* Pyridoxal phosphate biosynthesis, R5P + glyceraldehyde-3P + glutamine => pyridoxal-P (M00916)
* Thiamine salvage pathway, HMP/HET => TMP (M00899)
* UDP-MurNAc biosynthesis, Fru-6P => UDP-MurNAc (M00995)
* GDP-L-Fuc biosynthesis, GDP-Man => GDP-L-Fuc (M01016)
* Ornithine-ammonia cycle (M00978)
* UDP-Galf biosynthesis, UDP-Glc => UDP-Galf (M01004)
* Methylcitrate cycle (M00982)
* GDP-Man biosynthesis, Fru-6P => GDP-Man (M01000)
